A KEGG organism pathway
Organism: Talpa occidentalis (Iberian mole) (Eukaryotes > Animals > Mammals > Eulipotyphla) (part 2 of 3)
The steps and any description are KEGG's general ones. This genome's genes are matched to them by orthology.

[Further reactions]
  Pyruvate <=> Phosphoenolpyruvate. ATP + Pyruvate <=> ADP + Phosphoenolpyruvate (R00200, EC 2.7.1.40). Catalysed by pyruvate kinase: PKM (119238812); pyruvate kinase isozymes R/L: PKLR (119235279).
  Pyruvate <=> Acetyl-CoA. Pyruvate + CoA + NAD+ <=> Acetyl-CoA + CO2 + NADH + H+ (R00209, EC 1.2.1.104). Catalysed by pyruvate dehydrogenase E1 component subunit alpha: PDHA1 (119246292), 119260801, 119260804; pyruvate dehydrogenase E1 component subunit beta: PDHB (119230533); dihydrolipoyl dehydrogenase: DLD; pyruvate dehydrogenase E2 component (dihydrolipoyllysine-residue acetyltransferase): DLAT (119240669), 119253258.
  Oxaloacetate <=> Phosphoenolpyruvate. GTP + Oxaloacetate <=> GDP + Phosphoenolpyruvate + CO2 (R00431, EC 4.1.1.32). Catalysed by phosphoenolpyruvate carboxykinase (GTP): PCK2 (119238940), PCK1 (119254664).
  Oxaloacetate <=> Phosphoenolpyruvate. ITP + Oxaloacetate <=> IDP + Phosphoenolpyruvate + CO2 (R00726, EC 4.1.1.32). Catalysed by phosphoenolpyruvate carboxykinase (GTP): PCK2, PCK1.
  Sinapyl alcohol <=> Syringyl lignin (R03919, EC 1.11.1.7). Catalysed by peroxiredoxin 6: PRDX6 (119241281).
  3,4-Dihydroxy-L-phenylalanine <=> Dopamine. 3,4-Dihydroxy-L-phenylalanine <=> Dopamine + CO2 (R02080, EC 4.1.1.28). Catalysed by aromatic-L-amino-acid/L-tryptophan decarboxylase: DDC.
  Dopamine <=> 3,4-Dihydroxyphenylacetaldehyde. Dopamine + H2O + Oxygen <=> 3,4-Dihydroxyphenylacetaldehyde + Ammonia + Hydrogen peroxide (R04300, EC 1.4.3.21, 1.4.3.4). Catalysed by monoamine oxidase: MAOB (119246212), 119246213; primary-amine oxidase: AOC3 (119230417), AOC2 (119230418).
  L-Tyrosine <=> 3-(4-Hydroxyphenyl)pyruvate. L-Tyrosine + H2O + Oxygen <=> 3-(4-Hydroxyphenyl)pyruvate + Ammonia + Hydrogen peroxide (R00729, EC 1.4.3.2). Catalysed by L-amino-acid oxidase: 119236741, IL4I1 (119249626).
  L-Tyrosine <=> 3,4-Dihydroxy-L-phenylalanine. L-Tyrosine + Oxygen <=> 3,4-Dihydroxy-L-phenylalanine + H2O (R00731, EC 1.14.18.1). Catalysed by tyrosinase: TYR (119254714).
  L-Tyrosine <=> 3-(4-Hydroxyphenyl)pyruvate. L-Tyrosine + 2-Oxoglutarate <=> 3-(4-Hydroxyphenyl)pyruvate + L-Glutamate (R00734, EC 2.6.1.1, 2.6.1.5). Catalysed by tyrosine aminotransferase: TAT; aspartate aminotransferase, cytoplasmic: GOT1, 119235072, GOT1L1; aspartate aminotransferase, mitochondrial: GOT2.
  L-Tyrosine <=> Tyramine. L-Tyrosine <=> Tyramine + CO2 (R00736, EC 4.1.1.28). Catalysed by aromatic-L-amino-acid/L-tryptophan decarboxylase: DDC.
  Tyramine <=> Dopamine. Tyramine + Oxygen + NADH + H+ <=> Dopamine + NAD+ + H2O (R02383, EC 1.14.18.1). Catalysed by tyrosinase: TYR.
  L-Tyrosine <=> 3,4-Dihydroxy-L-phenylalanine. L-Tyrosine + Tetrahydrobiopterin + Oxygen <=> 3,4-Dihydroxy-L-phenylalanine + 4a-Hydroxytetrahydrobiopterin (R07212, EC 1.14.16.2). Catalysed by tyrosine 3-monooxygenase: TH (119248786).
  Coniferyl alcohol <=> Guaiacyl lignin (R02596, EC 1.11.1.7). Catalysed by peroxiredoxin 6: PRDX6.
  4-Coumaryl alcohol <=> p-Hydroxyphenyl lignin (R04007, EC 1.11.1.7). Catalysed by peroxiredoxin 6: PRDX6.
  Dimethylallyl diphosphate <=> tRNA containing 6-isopentenyladenosine. Dimethylallyl diphosphate + tRNA adenine <=> Diphosphate + tRNA containing 6-isopentenyladenosine (R01122, EC 2.5.1.75). Catalysed by tRNA dimethylallyltransferase: TRIT1 (119235364).
  Menaquinone <=> Menaquinol. Menaquinone + H+ + NADH <=> Menaquinol + NAD+ (R02964, EC 1.6.5.2). Catalysed by NAD(P)H dehydrogenase (quinone): NQO1 (119249010).
  Menaquinol <=> 2,3-Epoxymenaquinone. 2,3-Epoxymenaquinone + Gla protein + H2O <=> Menaquinol + Gla protein precursor + CO2 + Oxygen (R09991, EC 4.1.1.90). Catalysed by vitamin K-dependent gamma-carboxylase: GGCX (119259131).
  Menaquinone <=> 2,3-Epoxymenaquinone. 2,3-Epoxymenaquinone + Dithiothreitol <=> Menaquinone + Oxidized dithiothreitol + H2O (R09992, EC 1.17.4.4). Catalysed by vitamin-K-epoxide reductase (warfarin-sensitive): VKORC1L1 (119241467), VKORC1 (119241709).
  Phylloquinol <=> Phylloquinone. Phylloquinone + NADH + H+ <=> Phylloquinol + NAD+ (R03816, EC 1.6.5.2). Catalysed by NAD(P)H dehydrogenase (quinone): NQO1.
  Phylloquinone <=> Vitamin K1 epoxide. Phylloquinone + Oxidized dithiothreitol + H2O <=> Vitamin K1 epoxide + Dithiothreitol (R03511, EC 1.17.4.4). Catalysed by vitamin-K-epoxide reductase (warfarin-sensitive): VKORC1L1, VKORC1.
  Phylloquinol <=> Vitamin K1 epoxide. Gla protein + Vitamin K1 epoxide + H2O <=> Gla protein precursor + Phylloquinol + CO2 + Oxygen (R05144, EC 4.1.1.90). Catalysed by vitamin K-dependent gamma-carboxylase: GGCX.
  L-Histidine <=> Histamine. L-Histidine <=> Histamine + CO2 (R01167, EC 4.1.1.22). Catalysed by histidine decarboxylase: HDC (119237924).
  2-Oxoglutarate <=> Succinyl-CoA. 2-Oxoglutarate + CoA + NAD+ <=> Succinyl-CoA + CO2 + NADH + H+ (R08549, EC 1.2.1.105). Catalysed by 2-oxoglutarate dehydrogenase E1 component: OGDH (119231304), OGDHL (119233778); dihydrolipoyl dehydrogenase: DLD; 2-oxoglutarate dehydrogenase E2 component (dihydrolipoamide succinyltransferase): DLST (119239362).
  L-Glutamate <=> L-Glutamyl 5-phosphate. ATP + L-Glutamate <=> ADP + L-Glutamyl 5-phosphate (R00239, EC 2.7.2.11). Catalysed by delta-1-pyrroline-5-carboxylate synthetase: ALDH18A1 (119234598), 119242612.
  L-Glutamate <=> N-Acetyl-L-glutamate. Acetyl-CoA + L-Glutamate <=> CoA + N-Acetyl-L-glutamate (R00259, EC 2.3.1.1). Catalysed by N-acetylglutamate synthase: NAGS (119231326).
  Uroporphyrinogen I <=> Coproporphyrinogen I. Uroporphyrinogen I <=> Coproporphyrinogen I + 4 CO2 (R04972, EC 4.1.1.37). Catalysed by uroporphyrinogen decarboxylase: UROD.
  Coproporphyrinogen III <=> Coproporphyrin III. Coproporphyrinogen III + 3 Oxygen <=> Coproporphyrin III + 3 Hydrogen peroxide (R04178, EC 1.3.3.15). Catalysed by protoporphyrinogen/coproporphyrinogen III oxidase: PPOX.
  Heme <=> Biliverdin. Heme + 3 [Reduced NADPH---hemoprotein reductase] + 3 Oxygen <=> Biliverdin + CO + Fe2+ + 3 [Oxidized NADPH---hemoprotein reductase] + 3 H2O (R00311, EC 1.14.14.18). Catalysed by heme oxygenase 1: HMOX1 (119247312), 119253822; heme oxygenase 2: HMOX2 (119241971), 119245209.
  Heme <=> Heme O. Heme + H2O + trans,trans-Farnesyl diphosphate <=> Heme O + Diphosphate (R07411, EC 2.5.1.141). Catalysed by heme o synthase: 119232715.
  Heme O <=> Heme A. Heme O + H2O + 2 Acceptor <=> Heme A + 2 Reduced acceptor (R07412, EC 1.17.99.9). Catalysed by heme a synthase: COX15 (119233904).
  3-Phospho-D-glycerate <=> 3-Phospho-D-glyceroyl phosphate. ATP + 3-Phospho-D-glycerate <=> ADP + 3-Phospho-D-glyceroyl phosphate (R01512, EC 2.7.2.3). Catalysed by phosphoglycerate kinase: PGK1 (119246054), PGK2 (119252553).
  3-Phospho-D-glycerate <=> 3-Phosphonooxypyruvate. 3-Phospho-D-glycerate + NAD+ <=> 3-Phosphonooxypyruvate + NADH + H+ (R01513, EC 1.1.1.95). Catalysed by D-3-phosphoglycerate dehydrogenase / 2-oxoglutarate reductase: PHGDH (119235553).
  L-Serine <=> Pyruvate. L-Serine <=> Pyruvate + Ammonia (R00220, EC 4.3.1.17, 4.3.1.19). Catalysed by L-serine/L-threonine ammonia-lyase: SDSL (119245321), SDS (119245322).
  L-Serine <=> O-Phospho-L-serine. O-Phospho-L-serine + H2O <=> L-Serine + Orthophosphate (R00582, EC 3.1.3.3). Catalysed by phosphoserine phosphatase: PSPH (119241459).
  O-Phospho-L-serine <=> 3-Phosphonooxypyruvate. O-Phospho-L-serine + 2-Oxoglutarate <=> 3-Phosphonooxypyruvate + L-Glutamate (R04173, EC 2.6.1.52). Catalysed by phosphoserine aminotransferase: PSAT1 (119231864), 119233288.
  L-Serine <=> L-Cysteine. L-Serine + Hydrogen sulfide <=> L-Cysteine + H2O (R00891, EC 4.2.1.22). Catalysed by cystathionine beta-synthase: CBS (119257168).
  L-Serine <=> L-Cystathionine. L-Serine + L-Homocysteine <=> L-Cystathionine + H2O (R01290, EC 4.2.1.22). Catalysed by cystathionine beta-synthase: CBS.
  L-Cystathionine <=> L-Cysteine. L-Cystathionine + H2O <=> L-Cysteine + Ammonia + 2-Oxobutanoate (R01001, EC 4.4.1.1). Catalysed by cystathionine gamma-lyase: CTH (119237015).
  L-Cystathionine <=> L-Homocysteine. L-Cystathionine + H2O <=> L-Homocysteine + Ammonia + Pyruvate (R01286, EC 4.4.1.13). Catalysed by kynurenine---oxoglutarate transaminase / cysteine-S-conjugate beta-lyase / glutamine---phenylpyruvate transaminase: 119232904, KYAT3 (119235416).
  L-Homocysteine <=> L-Methionine. 5-Methyltetrahydrofolate + L-Homocysteine <=> Tetrahydrofolate + L-Methionine (R00946, EC 2.1.1.13). Catalysed by 5-methyltetrahydrofolate--homocysteine methyltransferase: 119244120, 119244573.
  2-Oxo-5-methylthiopentanoic acid <=> Homomethionine. 2-Oxo-5-methylthiopentanoic acid + L-Amino acid <=> Homomethionine + 2-Oxo acid (R08622, EC 2.6.1.-). Catalysed by branched-chain amino acid aminotransferase: BCAT1, BCAT2.
  L-Homocysteine <=> L-Methionine. Betaine + L-Homocysteine <=> N,N-Dimethylglycine + L-Methionine (R02821, EC 2.1.1.5). Catalysed by betaine-homocysteine S-methyltransferase: BHMT (119260224).
  L-Homocysteine <=> L-Methionine. S-Methyl-L-methionine + L-Homocysteine <=> 2 L-Methionine (R11063, EC 2.1.1.10). Catalysed by homocysteine S-methyltransferase: BHMT2 (119260225).
  D-Glycerate <=> 2-Phospho-D-glycerate. D-Glycerate + ATP <=> 2-Phospho-D-glycerate + ADP (R08572, EC 2.7.1.165). Catalysed by glycerate 2-kinase: 119256604, 119260123.
  2-Phospho-D-glycerate <=> Phosphoenolpyruvate. 2-Phospho-D-glycerate <=> Phosphoenolpyruvate + H2O (R00658, EC 4.2.1.11). Catalysed by enolase 1/2/3: ENO3 (119232824), ENO1 (119235599), ENO2 (119247767); enolase 4: ENO4 (119233888).
  2-Phospho-D-glycerate <=> 3-Phospho-D-glycerate (R01518, EC 5.4.2.11). Catalysed by 2,3-bisphosphoglycerate-dependent phosphoglycerate mutase: PGAM1 (119233881), PGAM2 (119241559); bisphosphoglycerate/phosphoglycerate mutase: BPGM (119247218).
  Ammonia <=> L-Glutamine. L-Glutamine + H2O <=> L-Glutamate + Ammonia (R00256, EC 3.5.1.2, 6.3.5.5). Catalysed by glutaminase: GLS2 (119248063), GLS (119256040); carbamoyl-phosphate synthase / aspartate carbamoyltransferase / dihydroorotase: CAD.
  L-Proline <=> (S)-1-Pyrroline-5-carboxylate. L-Proline + NAD+ <=> (S)-1-Pyrroline-5-carboxylate + NADH + H+ (R01248, EC 1.5.1.2). Catalysed by pyrroline-5-carboxylate reductase: PYCR1 (119232302), PYCR3 (119233188), PYCR2 (119244566).
  L-Proline <=> (S)-1-Pyrroline-5-carboxylate. L-Proline + NADP+ <=> (S)-1-Pyrroline-5-carboxylate + NADPH + H+ (R01251, EC 1.5.1.2). Catalysed by pyrroline-5-carboxylate reductase: PYCR1, PYCR3, PYCR2.
  L-Proline <=> (S)-1-Pyrroline-5-carboxylate. L-Proline + Quinone <=> (S)-1-Pyrroline-5-carboxylate + Hydroquinone (R01253, EC 1.5.5.2). Catalysed by proline dehydrogenase: PRODH (119234685).
  ATP + Glycerol <=> ADP + sn-Glycerol 3-phosphate (R00847, EC 2.7.1.30). Catalysed by glycerol kinase: 119240084, GK (119246249), GK2 (119260634).
  ATP + Glycerone <=> ADP + Glycerone phosphate (R01011, EC 2.7.1.29). Catalysed by triose/dihydroxyacetone kinase / FAD-AMP lyase (cyclizing): TKFC (119250057).
  ADP <=> ATP. ATP + H2O <=> ADP + Orthophosphate (R00086, EC 3.6.1.15, 3.6.1.5, 3.6.1.-). Catalysed by adenosinetriphosphatase: ENTPD2 (119231339); apyrase: ENTPD8 (119232986), ENTPD1 (119234573), ENTPD3 (119258357); nucleoside-triphosphatase: NTPCR (119244599).
  ATP + 1-Acylglycerol <=> ADP + 1-Acyl-sn-glycerol 3-phosphate (R02757, EC 2.7.1.94). Catalysed by acylglycerol kinase: AGK (119247846).
  Links 1-Acylglycerol and Glycerol. 1-Acylglycerol + H2O <=> Glycerol + Fatty acid (R01351, EC 3.1.1.23). Catalysed by acylglycerol lipase: MGLL (119256284); abhydrolase domain-containing protein 16A: ABHD16A (119252211).
  Links Glycerol and D-Glyceraldehyde. Glycerol + NAD+ <=> D-Glyceraldehyde + NADH + H+ (R01036, EC 1.1.1.21). Catalysed by aldehyde reductase: AKR1B1 (119247201), 119247208.
  Links D-Glyceraldehyde and D-Glycerate. D-Glyceraldehyde + NAD+ + H2O <=> D-Glycerate + NADH + H+ (R01752, EC 1.2.1.3). Catalysed by aldehyde dehydrogenase (NAD+): ALDH1B1, ALDH3A2, ALDH2, ALDH16A1; aldehyde dehydrogenase family 9 member A1: ALDH9A1; aldehyde dehydrogenase family 7 member A1: ALDH7A1.
  Links Glycerol and Triacylglycerol. Glycerol + Fatty acid <=> Triacylglycerol (R01350, EC 3.1.1.34). Catalysed by lipoprotein lipase: LPL (119233676).
  Links Triacylglycerol and 1,2-Diacyl-sn-glycerol. Triacylglycerol + H2O <=> 1,2-Diacyl-sn-glycerol + Fatty acid (R02250, EC 3.1.1.3). Catalysed by bile salt-stimulated lipase: CEL (119231261); patatin-like phospholipase domain-containing protein 3: PNPLA3 (119248174); pancreatic triacylglycerol lipase: 119233749; pancreatic lipase-related protein 1: 119234164; pancreatic lipase-related protein 2: 119233517; pancreatic lipase-related protein 3: PNLIPRP3 (119233561), 119247123; patatin-like phospholipase domain-containing protein 2: PNPLA2 (119249833); hepatic triacylglycerol lipase: LIPC (119239569); endothelial lipase: LIPG (119243048).
  1,2-Diacyl-sn-glycerol <=> Phosphatidate. Phosphatidate + H2O <=> 1,2-Diacyl-sn-glycerol + Orthophosphate (R02239, EC 3.1.3.4). Catalysed by phospholipid phosphatase: PLPP3 (119235983), PLPP2 (119240459), 119253210, PLPP1 (119260441); phosphatidate phosphatase LPIN: LPIN3 (119235480), LPIN2 (119243164), LPIN1 (119259548); diacylglycerol diphosphate phosphatase / phosphatidate phosphatase: PLPP4 (119233652), PLPP5 (119257818).
  Phosphatidylserine <=> Phosphatidylethanolamine. Phosphatidylserine <=> Phosphatidylethanolamine + CO2 (R02055, EC 4.1.1.65). Catalysed by phosphatidylserine decarboxylase: PISD (119244863).
  Phosphatidylethanolamine <=> Phosphatidate. Phosphatidylethanolamine + H2O <=> Ethanolamine + Phosphatidate (R02051, EC 3.1.4.4). Catalysed by phospholipase D1/2: PLD2 (119231104), PLD1 (119257286); phospholipase D3/4: PLD4 (119238153), PLD3 (119249325).
  Phosphatidate <=> CDP-diacylglycerol. CTP + Phosphatidate <=> Diphosphate + CDP-diacylglycerol (R01799, EC 2.7.7.41). Catalysed by phosphatidate cytidylyltransferase: CDS2 (119232785), CDS1 (119260188).
  Phosphatidylcholine <=> Phosphatidate. Phosphatidylcholine + H2O <=> Phosphatidate + Choline (R01310, EC 3.1.4.4). Catalysed by phospholipase D1/2: PLD2, PLD1; phospholipase D3/4: PLD4, PLD3.
  Phosphatidate <=> 1-Acyl-sn-glycerol 3-phosphate. Phosphatidate + CoA <=> 1-Acyl-sn-glycerol 3-phosphate + Acyl-CoA (R02241, EC 2.3.1.51). Catalysed by lysophosphatidate acyltransferase: AGPAT2 (119232451), AGPAT1 (119252242); lysocardiolipin and lysophospholipid acyltransferase: LCLAT1 (119259427); lysophospholipid acyltransferase 1/2: MBOAT1 (119251677), MBOAT2 (119259574); lysophosphatidic acid acyltransferase / lysophosphatidylinositol acyltransferase: AGPAT4 (119253034), AGPAT3 (119257159); lysophosphatidiate acyltransferase: AGPAT5 (119258260).
  1,2-Diacyl-sn-glycerol <=> Phosphatidate. ATP + 1,2-Diacyl-sn-glycerol <=> ADP + Phosphatidate (R02240, EC 2.7.1.107). Catalysed by diacylglycerol kinase (ATP): DGKE (119230908), DGKK (119245665), DGKI (119247537), DGKA (119248035), DGKB (119250150), DGKZ (119255315), DGKD (119256321), DGKG (119257372), DGKH (119258722), DGKQ (119260237).
  Links Triacylglycerol and 1,2-Diacyl-sn-glycerol. Triacylglycerol + CoA <=> 1,2-Diacyl-sn-glycerol + Acyl-CoA (R02251, EC 2.3.1.20). Catalysed by diacylglycerol O-acyltransferase 1: DGAT1 (119231737); diacylglycerol O-acyltransferase 2: DGAT2 (119255640); 2-acylglycerol O-acyltransferase 3: MOGAT3 (119240152).
  Phosphatidylcholine <=> (9Z,12Z,15Z)-Octadecatrienoic acid. Phosphatidylcholine + H2O <=> 1-Acyl-sn-glycero-3-phosphocholine + (9Z,12Z,15Z)-Octadecatrienoic acid (R07859, EC 3.1.1.4). Catalysed by secretory phospholipase A2: PLA2G12B (119233903), PLA2G2A (119236002), PLA2G2E (119236060), 119236064, PLA2G5 (119236263), 119236606, PLA2G2D (119237126), PLA2G12A (119243631), PLA2G3 (119245298), PLA2G1B (119245306); phospholipase B1, membrane-associated: PLB1 (119259439); cytosolic phospholipase A2: PLA2G4D (119237913), PLA2G4F (119237914), PLA2G4B (119238524), PLA2G4E (119239548), PLA2G4A (119241195); calcium-independent phospholipase A2: PLA2G6 (119247271); HRAS-like suppressor 3: 119248819, PLAAT3 (119250102).
  Phosphatidylcholine <=> (9Z,12Z,15Z)-Octadecatrienoic acid. Phosphatidylcholine + H2O <=> 2-Acyl-sn-glycero-3-phosphocholine + (9Z,12Z,15Z)-Octadecatrienoic acid (R07860, EC 3.1.1.32). Catalysed by HRAS-like suppressor 3: 119248819, PLAAT3.
  Phosphatidylethanolamine <=> 1,2-Diacyl-sn-glycerol. Phosphatidylethanolamine + H2O <=> 1,2-Diacyl-sn-glycerol + Ethanolamine phosphate (R02052, EC 3.1.4.62). Catalysed by sphingomyelin synthase / ceramide phosphoethanolamine synthase / phosphatidylethanolamine phospholipase C: SGMS1 (119234910), SGMS2 (119243647); ceramide phosphoethanolamine synthase / phosphatidylethanolamine phospholipase C: SAMD8 (119233417).
  Phosphatidylethanolamine <=> Phosphatidyl-N-methylethanolamine. S-Adenosyl-L-methionine + Phosphatidylethanolamine <=> S-Adenosyl-L-homocysteine + Phosphatidyl-N-methylethanolamine (R02056, EC 2.1.1.17). Catalysed by phosphatidylethanolamine/phosphatidyl-N-methylethanolamine N-methyltransferase: PEMT (119230706).
  Phosphatidyl-N-methylethanolamine <=> Phosphatidyl-N-dimethylethanolamine. S-Adenosyl-L-methionine + Phosphatidyl-N-methylethanolamine <=> S-Adenosyl-L-homocysteine + Phosphatidyl-N-dimethylethanolamine (R03424, EC 2.1.1.71). Catalysed by phosphatidylethanolamine/phosphatidyl-N-methylethanolamine N-methyltransferase: PEMT.
  Phosphatidyl-N-dimethylethanolamine <=> Phosphatidylcholine. S-Adenosyl-L-methionine + Phosphatidyl-N-dimethylethanolamine <=> S-Adenosyl-L-homocysteine + Phosphatidylcholine (R01320, EC 2.1.1.71). Catalysed by phosphatidylethanolamine/phosphatidyl-N-methylethanolamine N-methyltransferase: PEMT.
  Phosphatidylethanolamine <=> 1,2-Diacyl-sn-glycerol. CDP-ethanolamine + 1,2-Diacyl-sn-glycerol <=> CMP + Phosphatidylethanolamine (R02057, EC 2.7.8.1). Catalysed by ethanolaminephosphotransferase: SELENOI (119259479); choline/ethanolamine phosphotransferase: CEPT1 (119235130).
  Phosphatidylserine <=> Phosphatidylethanolamine. Phosphatidylethanolamine + L-Serine <=> Phosphatidylserine + Ethanolamine (R07376, EC 2.7.8.29). Catalysed by phosphatidylserine synthase 2: PTDSS2 (119249821).
  ADP <=> ATP. ATP + NDP <=> ADP + Nucleoside triphosphate (R00331, EC 2.7.4.6). Catalysed by nucleoside-diphosphate kinase: 119231782, 119231783, NME7 (119241310), NME3 (119242045), 119248592, 119248593, 119249525, NME6 (119259507).
  L-Ornithine <=> L-Glutamate 5-semialdehyde. L-Ornithine + 2-Oxoglutarate <=> L-Glutamate 5-semialdehyde + L-Glutamate (R00667, EC 2.6.1.13). Catalysed by ornithine--oxo-acid transaminase: OAT (119233608).
  L-Glutamate 5-semialdehyde <=> L-Glutamyl 5-phosphate. L-Glutamate 5-semialdehyde + Orthophosphate + NADP+ <=> L-Glutamyl 5-phosphate + NADPH + H+ (R03313, EC 1.2.1.41). Catalysed by delta-1-pyrroline-5-carboxylate synthetase: ALDH18A1, 119242612.
  L-Ornithine <=> Putrescine. L-Ornithine <=> Putrescine + CO2 (R00670, EC 4.1.1.17). Catalysed by ornithine decarboxylase: 119241864, ODC1 (119259558).
  N-Methylputrescine <=> 1-Methylpyrrolinium. N-Methylputrescine + Oxygen + H+ <=> 1-Methylpyrrolinium + Hydrogen peroxide + Ammonia (R04027, EC 1.4.3.21). Catalysed by primary-amine oxidase: AOC3, AOC2.
  S-Adenosylmethioninamine + Putrescine <=> Spermidine. S-Adenosylmethioninamine + Putrescine <=> 5'-Methylthioadenosine + Spermidine (R01920, EC 2.5.1.16). Catalysed by spermidine synthase: SRM (119235214).
  sn-Glycerol 3-phosphate <=> Glycerone phosphate. sn-Glycerol 3-phosphate + NAD+ <=> Glycerone phosphate + NADH + H+ (R00842, EC 1.1.1.8). Catalysed by glycerol-3-phosphate dehydrogenase (NAD+): 119241553, GPD1 (119247905), GPD1L (119257594).
  sn-Glycerol 3-phosphate <=> Glycerone phosphate. sn-Glycerol 3-phosphate + FAD <=> Glycerone phosphate + FADH2 (R00848, EC 1.1.5.3). Catalysed by glycerol-3-phosphate dehydrogenase: GPD2 (119255846).
  sn-Glycerol 3-phosphate <=> 1-Acyl-sn-glycerol 3-phosphate. sn-Glycerol 3-phosphate + Acyl-CoA <=> 1-Acyl-sn-glycerol 3-phosphate + CoA (R00851, EC 2.3.1.15). Catalysed by glycerol-3-phosphate O-acyltransferase 1/2: GPAM (119234607), GPAT2 (119259216); glycerol-3-phosphate O-acyltransferase 3/4: GPAT4 (119257845), GPAT3 (119261165).
  D-Ribulose 5-phosphate <=> D-Xylulose 5-phosphate (R01529, EC 5.1.3.1). Catalysed by ribulose-phosphate 3-epimerase: RPE (119256164).
  4-Hydroxy-3-polyprenylbenzoate <=> 3,4-Dihydroxy-5-polyprenylbenzoate. 4-Hydroxy-3-polyprenylbenzoate + 2 Reduced [2Fe-2S] ferredoxin + Oxygen + 2 H+ <=> 3,4-Dihydroxy-5-polyprenylbenzoate + 2 Oxidized [2Fe-2S] ferredoxin + H2O (R08770, EC 1.14.15.45). Catalysed by 4-hydroxy-3-polyprenylbenzoate 5-hydroxylase / 2-methoxy-6-polyprenylphenol 4-hydroxylase: COQ6 (119239278).
  3,4-Dihydroxy-5-polyprenylbenzoate <=> 3-Methoxy-4-hydroxy-5-polyprenylbenzoate. 3,4-Dihydroxy-5-polyprenylbenzoate + S-Adenosyl-L-methionine <=> 3-Methoxy-4-hydroxy-5-polyprenylbenzoate + S-Adenosyl-L-homocysteine (R08771, EC 2.1.1.114). Catalysed by polyprenyldihydroxybenzoate methyltransferase / 3-demethylubiquinol 3-O-methyltransferase: COQ3 (119252724).
  2-Polyprenyl-6-methoxyphenol <=> 2-Polyprenyl-6-methoxy-1,4-benzoquinone. 2-Polyprenyl-6-methoxyphenol + Oxygen <=> 2-Polyprenyl-6-methoxy-1,4-benzoquinone + H2O (R08773, EC 1.14.13.-). Catalysed by 4-hydroxy-3-polyprenylbenzoate 5-hydroxylase / 2-methoxy-6-polyprenylphenol 4-hydroxylase: COQ6.
  2-Polyprenyl-6-methoxy-1,4-benzoquinone <=> 2-Polyprenyl-3-methyl-6-methoxy-1,4-benzoquinone. 2-Polyprenyl-6-methoxy-1,4-benzoquinone + S-Adenosyl-L-methionine <=> 2-Polyprenyl-3-methyl-6-methoxy-1,4-benzoquinone + S-Adenosyl-L-homocysteine (R08774). Catalysed by 2-methoxy-6-polyprenyl-1,4-benzoquinol methylase: COQ5.
  2-Polyprenyl-3-methyl-6-methoxy-1,4-benzoquinone <=> 2-Polyprenyl-3-methyl-5-hydroxy-6-methoxy-1,4-benzoquinone. 2-Polyprenyl-3-methyl-6-methoxy-1,4-benzoquinone + Reduced acceptor + Oxygen <=> 2-Polyprenyl-3-methyl-5-hydroxy-6-methoxy-1,4-benzoquinone + Acceptor + H2O (R08775, EC 1.14.13.-). Catalysed by 3-demethoxyubiquinol 3-hydroxylase: COQ7.
  2-Polyprenyl-3-methyl-5-hydroxy-6-methoxy-1,4-benzoquinone <=> Ubiquinone. 2-Polyprenyl-3-methyl-5-hydroxy-6-methoxy-1,4-benzoquinone + S-Adenosyl-L-methionine <=> Ubiquinone + S-Adenosyl-L-homocysteine (R08781, EC 2.1.1.64). Catalysed by polyprenyldihydroxybenzoate methyltransferase / 3-demethylubiquinol 3-O-methyltransferase: COQ3.
  2-Polyprenyl-3-methyl-6-methoxy-1,4-benzoquinone <=> 2-Polyprenyl-3-methyl-5-hydroxy-6-methoxy-1,4-benzoquinone. 2-Polyprenyl-3-methyl-6-methoxy-1,4-benzoquinone + NADH + Oxygen <=> 2-Polyprenyl-3-methyl-5-hydroxy-6-methoxy-1,4-benzoquinone + NAD+ + H2O (R13408, EC 1.14.13.253). Catalysed by 3-demethoxyubiquinone 3-hydroxylase (NADH): COQ7.
  D-Fructose 6-phosphate <=> D-Fructose 1,6-bisphosphate. ATP + D-Fructose 6-phosphate <=> ADP + D-Fructose 1,6-bisphosphate (R00756, EC 2.7.1.11). Catalysed by 6-phosphofructokinase 1: PFKP (119244646), PFKM (119247590), PFKL (119257153).
  D-Fructose 1,6-bisphosphate <=> Glycerone phosphate + D-Glyceraldehyde 3-phosphate (R01068, EC 4.1.2.13). Catalysed by fructose-bisphosphate aldolase, class I: ALDOC (119230658), ALDOB (119232031), ALDOA (119241769).
  D-Glyceraldehyde 3-phosphate <=> Glycerone phosphate (R01015, EC 5.3.1.1). Catalysed by triosephosphate isomerase (TIM): TPI1 (119247768).
  D-Glyceraldehyde 3-phosphate <=> 3-Phospho-D-glyceroyl phosphate. D-Glyceraldehyde 3-phosphate + Orthophosphate + NAD+ <=> 3-Phospho-D-glyceroyl phosphate + NADH + H+ (R01061, EC 1.2.1.12). Catalysed by glyceraldehyde 3-phosphate dehydrogenase (phosphorylating): GAPDH (119247789), 119255408; glyceraldehyde-3-phosphate dehydrogenase (phosphorylating), spermatogenic: GAPDHS (119250197).
  D-Glyceraldehyde 3-phosphate + D-Fructose 6-phosphate <=> D-Erythrose 4-phosphate + D-Xylulose 5-phosphate. D-Fructose 6-phosphate + D-Glyceraldehyde 3-phosphate <=> D-Erythrose 4-phosphate + D-Xylulose 5-phosphate (R01067, EC 2.2.1.1). Catalysed by transketolase: TKTL1 (119245794), TKT (119261373).
  D-Glyceraldehyde 3-phosphate + Sedoheptulose 7-phosphate <=> D-Xylulose 5-phosphate + D-Ribose 5-phosphate. Sedoheptulose 7-phosphate + D-Glyceraldehyde 3-phosphate <=> D-Ribose 5-phosphate + D-Xylulose 5-phosphate (R01641, EC 2.2.1.1). Catalysed by transketolase: TKTL1, TKT.
  D-Ribose 5-phosphate <=> 5-Phospho-alpha-D-ribose 1-diphosphate. ATP + D-Ribose 5-phosphate <=> AMP + 5-Phospho-alpha-D-ribose 1-diphosphate (R01049, EC 2.7.6.1). Catalysed by ribose-phosphate pyrophosphokinase: PRPS1 (119245983), PRPS2 (119246343), PRPS1L1 (119247723), 119256170.
  D-Ribose 5-phosphate <=> D-Ribulose 5-phosphate (R01056, EC 5.3.1.6). Catalysed by ribose 5-phosphate isomerase A: RPIA (119259154).
  D-Glyceraldehyde 3-phosphate + Sedoheptulose 7-phosphate <=> D-Erythrose 4-phosphate + D-Fructose 6-phosphate. Sedoheptulose 7-phosphate + D-Glyceraldehyde 3-phosphate <=> D-Erythrose 4-phosphate + D-Fructose 6-phosphate (R08575, EC 2.2.1.2). Catalysed by transaldolase: TALDO1 (119249834).
  D-Fructose 6-phosphate <=> D-Fructose 1,6-bisphosphate. D-Fructose 1,6-bisphosphate + H2O <=> D-Fructose 6-phosphate + Orthophosphate (R00762, EC 3.1.3.11). Catalysed by fructose-1,6-bisphosphatase I: FBP1 (119230686), FBP2 (119231981).
  L-2-Aminoadipate <=> 2-Oxoadipate. L-2-Aminoadipate + 2-Oxoglutarate <=> 2-Oxoadipate + L-Glutamate (R01939, EC 2.6.1.39). Catalysed by kynurenine/2-aminoadipate aminotransferase: AADAT (119257971).
  2-Oxoadipate <=> Glutaryl-CoA. 2-Oxoadipate + CoA + NAD+ <=> Glutaryl-CoA + CO2 + NADH + H+ (R01933, EC 1.2.1.-). Catalysed by dihydrolipoyl dehydrogenase: DLD; 2-oxoglutarate dehydrogenase E2 component (dihydrolipoamide succinyltransferase): DLST; 2-oxoadipate dehydrogenase E1 component: DHTKD1 (119244684).

The pathway described above: Biosynthesis of secondary metabolites - Talpa occidentalis (Iberian mole)
KEGG pathway tod01110
